Sulfur cycle - Thermomonas sp. XSG
KEGG pathway thex01320
Organism: Thermomonas sp. XSG (Prokaryotes > Bacteria > other Gammaproteobacteria > Thermomonas)
Genes are placed on KEGG's reference pathway by orthology. The organism may not use every step.
Only part of this genome's gene assignments is listed here.
Class: Pathway map

Sulfur is one of the six most common chemical elements CHNOPS that constitute living organisms. This map shows a biogeochemical cycle of sulfur compounds and how different microorganisms are responsible for chemical transformations under different environments including atmospheric, hydrospheric and lithospheric environments. Details of chemical reactions and responsible enzymes are shown in map00920 for Sulfur metabolism. Here chemical transformations are represented by KEGG modules, including sulfur reduction from elemental sulfur to hydrogen sulfide by sulfur-reducing bacteria and archaea, sulfide oxidation from hydrogen sulfide to elemental sulfur by sulfur-oxidizing phototrophs, sulfur oxidataion from thiosulfate to sulfate by sulfur-oxidizing chemotrophs, dissimilatory sulfate reduction by sulfate-reducing bacteria and archaea, and assimilatory sulfate reduction by both prokaryotes and eukaryotes excluding animals.

## Assimilatory sulfate reduction, sulfate => H2S (module M00176, complete in this genome)
1. Sulfate => Adenylyl sulfate. ATP + Sulfate <=> Diphosphate + Adenylyl sulfate (R00529, EC 2.7.7.4). Catalysed by bifunctional enzyme CysN/CysC: cysN (ICG51_000205); sulfate adenylyltransferase subunit 2: cysD (ICG51_000206).
2. Adenylyl sulfate => 3'-Phosphoadenylyl sulfate. ATP + Adenylyl sulfate <=> ADP + 3'-Phosphoadenylyl sulfate (R00509, EC 2.7.1.25). Catalysed by bifunctional enzyme CysN/CysC: cysN.
3. 3'-Phosphoadenylyl sulfate => Sulfite. Reaction R02021.
4. Sulfite => Hydrogen sulfide. Hydrogen sulfide + 3 NADP+ + 3 H2O <=> Sulfite + 3 NADPH + 3 H+ (R00858, EC 1.8.1.2). Catalysed by sulfite reductase (NADPH) flavoprotein alpha-component: ICG51_000673; sulfite reductase (NADPH) hemoprotein beta-component: cysI (ICG51_000674).

## Further reactions
- Hydrogen sulfide => L-Cysteine. O-Acetyl-L-serine + Hydrogen sulfide <=> L-Cysteine + Acetate (R00897, EC 2.5.1.47). Catalysed by cysteine synthase: ICG51_000404.

## Modules complete in this genome
- Assimilatory sulfate reduction, sulfate => H2S (M00176)
